One subsystem of Automatically generated model for Zebrafish-Muscle-het - Zebrafish-Muscle-het (SimonLammmm/ad-pd-retinoid), a genome-scale metabolic model of an organism or community that the file does not name: 5 reactions.
The model file names no subsystems; reactions are grouped by the subsystem or pathway that their identifiers have in BiGG, VMH, KEGG or MetaCyc, so a group may be only a fragment of its pathway.

- 2-Oxoglutarate + L-Alanine <-> Pyruvate + L-Glutamate in the cytoplasm. L-Alanine:2-oxoglutarate aminotransferase [cytosol] (EC 2.6.1.2), no gene assigned.
- 2-Oxoglutarate + L-Aspartate <-> L-Glutamate + Oxaloacetate in the mitochondrial matrix. L-Aspartate:2-oxoglutarate aminotransferase [mitochondria] (EC 2.6.1.1), no gene assigned.
- ATP + Ammonia + L-Aspartate -> Diphosphate + AMP + L-Asparagine in the cytoplasm. L-aspartate:ammonia ligase (AMP-forming) [cytosol] (EC 6.3.5.4), no gene assigned.
- H2O + L-Asparagine -> Ammonia + L-Aspartate in the cytoplasm. L-Asparagine amidohydrolase [plasma membrane] (EC 3.5.1.1), no gene assigned.
- H2O + ATP + L-Aspartate + L-Glutamine -> Diphosphate + AMP + L-Glutamate + L-Asparagine in the cytoplasm. L-aspartate:L-glutamine amido-ligase (AMP-forming) [cytosol] (EC 6.3.5.4), no gene assigned.

Subsystem: Alanine and Aspartate Metabolism